One subsystem of bin5.fa_assembly.RAST.mdl (vicru93/Community-scale-metabolic-modelling-in-AD), a genome-scale metabolic model of an organism or community that the file does not name: 9 reactions and 9 genes.
The model file names no subsystems; reactions are grouped by the subsystem or pathway that their identifiers have in BiGG, VMH, KEGG or MetaCyc, so a group may be only a fragment of its pathway.

1. 5-methyltetrahydrofolate:NADP+ oxidoreductase, EC 1.5.1.20
   NADP + 5-Methyltetrahydrofolate ⇌ NADPH + H+ + 5-10-Methylenetetrahydrofolate  (cytosol)
   Genes: bin5.fa_assembly.RAST.CDS.462 and bin5.fa_assembly.RAST.CDS.462_mRNA

2. 5,10-methylenetetrahydrofolate:NADP+ oxidoreductase, EC 1.5.1.5
   NADP + 5-10-Methylenetetrahydrofolate ⇌ NADPH + 5-10-Methenyltetrahydrofolate  (cytosol)
   Genes: bin5.fa_assembly.RAST.CDS.2003

3. 5,10-Methenyltetrahydrofolate 5-hydrolase(decyclizing), EC 3.5.4.9
   H2O + 5-10-Methenyltetrahydrofolate ⇌ H+ + 10-Formyltetrahydrofolate  (cytosol)
   Genes: bin5.fa_assembly.RAST.CDS.2003

4. 5-Formiminotetrahydrofolate ammonia-lyase (cyclizing), EC 4.3.1.4
   NH3 + 5-10-Methenyltetrahydrofolate → 2 H+ + 5-Formiminotetrahydrofolate  (cytosol)
   Genes: bin5.fa_assembly.RAST.CDS.1910_mRNA and bin5.fa_assembly.RAST.CDS.1910

5. 5-methyltetrahydrofolate:NAD+ oxidoreductase, EC 1.5.1.20
   NAD + 5-Methyltetrahydrofolate ⇌ NADH + H+ + 5-10-Methylenetetrahydrofolate  (cytosol)
   Genes: bin5.fa_assembly.RAST.CDS.462 and bin5.fa_assembly.RAST.CDS.462_mRNA

6. 5-Formyltetrahydrofolate cyclo-ligase (ADP-forming), EC 6.3.3.2
   ATP + 5-Formyltetrahydrofolate → ADP + Phosphate + 5-10-Methenyltetrahydrofolate  (cytosol)
   Genes: bin5.fa_assembly.RAST.CDS.2016_mRNA and bin5.fa_assembly.RAST.CDS.2016

7. Dihydrofolate:NADP+ oxidoreductase, EC 1.5.1.3
   Folate + NADPH + H+ → Dihydrofolate + NADP  (cytosol)

8. 5,6,7,8-Tetrahydrofolate:NADP+ oxidoreductase, EC 1.5.1.3
   NADPH + H+ + Dihydrofolate → NADP + Tetrahydrofolate  (cytosol)

9. Formate:tetrahydrofolate ligase (ADP-forming), EC 6.3.4.3
   ATP + Formate + Tetrahydrofolate → ADP + Phosphate + 10-Formyltetrahydrofolate  (cytosol)
   Genes: bin5.fa_assembly.RAST.CDS.2611 and bin5.fa_assembly.RAST.CDS.2611_mRNA

Subsystem: One carbon pool by folate